Cardiolipin Biosynthesis CL(14:0/18:1(9Z)/20:2(11Z,14Z)/20:5(5Z,8Z,11Z,14Z,17Z)) (PW277146)

Organism: Mus musculus
Category: Metabolic
Propagated by homology from PW202645

Description
Cardiolipin (CL) is an important component of the inner mitochondrial membrane where it constitutes about 20% of the total lipid composition. It is essential for the optimal function of numerous enzymes that are involved in mitochondrial energy metabolism (Wikipedia). Cardiolipin biosynthesis occurs mainly in the mitochondria, but there also exists an alternative synthesis route for CDP-diacylglycerol that takes place in the endoplasmic reticulum. This second route may supplement this pathway. All membrane-localized enzymes are coloured dark green in the image. First, dihydroxyacetone phosphate (or glycerone phosphate) from glycolysis is used by the cytosolic enzyme glycerol-3-phosphate dehydrogenase [NAD(+)] to synthesize sn-glycerol 3-phosphate. Second, the mitochondrial outer membrane enzyme glycerol-3-phosphate acyltransferase esterifies an acyl-group to the sn-1 position of sn-glycerol 3-phosphate to form 1-acyl-sn-glycerol 3-phosphate (lysophosphatidic acid or LPA). Third, the enzyme 1-acyl-sn-glycerol-3-phosphate acyltransferase converts LPA into phosphatidic acid (PA or 1,2-diacyl-sn-glycerol 3-phosphate) by esterifying an acyl-group to the sn-2 position of the glycerol backbone. PA is then transferred to the inner mitochondrial membrane to continue cardiolipin synthesis. Fourth, magnesium-dependent phosphatidate cytidylyltransferase catalyzes the conversion of PA into CDP-diacylglycerol. Fifth, CDP-diacylglycerol--glycerol-3-phosphate 3-phosphatidyltransferase synthesizes phosphatidylglycerophosphate (PGP). Sixth, phosphatidylglycerophosphatase and protein-tyrosine phosphatase dephosphorylates PGP to form phosphatidylglycerol (PG). Last, cardiolipin synthase catalyzes the synthesis of cardiolipin by transferring a phosphatidyl group from a second CDP-diacylglycerol to PG. It requires a divalent metal cation cofactor.

Proteins
Glycerol-3-phosphate dehydrogenase [NAD(+)], cytoplasmic (Gpd1, P13707); Glycerol-3-phosphate dehydrogenase [NAD(+)], cytoplasmic (Gpd1, Q5DTS5); 1-Acyl-sn-glycerol-3-phosphate acyltransferase epsilon (Agpat5, Q9D1E8); 1-acyl-sn-glycerol-3-phosphate acyltransferase epsilon (Agpat5, Q8CGN6); Phosphatidate cytidylyltransferase 2 (Cds2, Q99L43); Phosphatidate cytidylyltransferase 2 (Cds2, Q6NSU1); CDP-diacylglycerol--glycerol-3-phosphate 3-phosphatidyltransferase, mitochondrial (Pgs1, Q8BHF7); CDP-diacylglycerol--glycerol-3-phosphate 3-phosphatidyltransferase, mitochondrial (Pgs1, Q8R4R7); Phosphatidylglycerophosphatase and protein-tyrosine phosphatase 1 (Ptpmt1, Q66GT5); Phosphatidylglycerophosphatase and protein-tyrosine phosphatase 1 (Ptpmt1, Q9D622); Glycerol-3-phosphate acyltransferase; Cardiolipin synthase

Genes in the diagram
Gpam, Crls1

Metabolites
CDP-DG(14:0/18:1(9Z)); Coenzyme A; Cytidine monophosphate; Cytidine triphosphate; Dihydroxyacetone phosphate; Glycerol 3-phosphate; Hydrogen Ion; LysoPA(14:0/0:0); NAD; NADH; Oleoyl-CoA; PA(14:0/18:1(9Z)); PG(16:0/16:0); PGP(14:0/18:1(9Z)); Phosphate; Pyrophosphate; Tetradecanoyl-CoA ; Water

Reactions among these elements
1. Dihydroxyacetone phosphate + NADH => Glycerol 3-phosphate + NAD; enzyme: Glycerol-3-phosphate dehydrogenase [NAD(+)], cytoplasmic (Gpd1)
2. CDP-DG(14:0/18:1(9Z)) + Glycerol 3-phosphate => PGP(14:0/18:1(9Z)) + Cytidine monophosphate; enzyme: CDP-diacylglycerol--glycerol-3-phosphate 3-phosphatidyltransferase, mitochondrial
3. Tetradecanoyl-CoA  + Glycerol 3-phosphate => Coenzyme A + LysoPA(14:0/0:0); enzyme: Glycerol-3-phosphate acyltransferase (Gpam), glycerol-3-phosphate acyltransferase
4. LysoPA(14:0/0:0) + Oleoyl-CoA => Coenzyme A + PA(14:0/18:1(9Z)); enzyme: 1-Acyl-sn-glycerol-3-phosphate acyltransferase epsilon